A KEGG organism pathway
Organism: Burkholderia vietnamiensis G4 (Prokaryotes > Bacteria > Betaproteobacteria > Burkholderia)
The steps and any description are KEGG's general ones. This genome's genes are matched to them by orthology.

Reaction sequence 1:
Step 1: ADP => dADP. dADP + Thioredoxin disulfide + H2O <=> Thioredoxin + ADP (R02017, EC 1.17.4.1). Catalysed by ribonucleoside-diphosphate reductase alpha chain: Bcep1808_0570, Bcep1808_6310, Bcep1808_6742; ribonucleoside-diphosphate reductase beta chain: Bcep1808_0571.
Step 2: dADP <=> dATP. ATP + dADP <=> ADP + dATP (R01137, EC 2.7.4.6). Catalysed by nucleoside-diphosphate kinase: Bcep1808_1742.
Step 3: New starting compound: GDP => dGDP. dGDP + Thioredoxin disulfide + H2O <=> GDP + Thioredoxin (R02019, EC 1.17.4.1). Catalysed by ribonucleoside-diphosphate reductase alpha chain: Bcep1808_0570, Bcep1808_6310, Bcep1808_6742; ribonucleoside-diphosphate reductase beta chain: Bcep1808_0571.
Step 4: dGDP <=> dGTP. ATP + dGDP <=> ADP + dGTP (R01857, EC 2.7.4.6). Catalysed by nucleoside-diphosphate kinase: Bcep1808_1742.
Step 5: New starting compound: CDP => dCDP. dCDP + Thioredoxin disulfide + H2O <=> Thioredoxin + CDP (R02024, EC 1.17.4.1). Catalysed by ribonucleoside-diphosphate reductase alpha chain: Bcep1808_0570, Bcep1808_6310, Bcep1808_6742; ribonucleoside-diphosphate reductase beta chain: Bcep1808_0571.
Step 6: dCDP <=> dCTP. ATP + dCDP <=> ADP + dCTP (R02326, EC 2.7.4.6). Catalysed by nucleoside-diphosphate kinase: Bcep1808_1742.
Step 7: New starting compound: UDP <=> dUDP. dUDP + Thioredoxin disulfide + H2O <=> Thioredoxin + UDP (R02018, EC 1.17.4.1). Catalysed by ribonucleoside-diphosphate reductase alpha chain: Bcep1808_0570, Bcep1808_6310, Bcep1808_6742; ribonucleoside-diphosphate reductase beta chain: Bcep1808_0571.
Step 8: dUDP <=> dUTP. ATP + dUDP <=> ADP + dUTP (R02331, EC 2.7.4.6). Catalysed by nucleoside-diphosphate kinase: Bcep1808_1742.

Reaction sequence 2:
Step 1: UDP <=> dUDP. Reaction R02018 (Bcep1808_0570, Bcep1808_6310, Bcep1808_6742, Bcep1808_0571), as in step 7 of reaction sequence 1.
Step 2: dUDP <=> dUTP. Reaction R02331 (Bcep1808_1742), as in step 8 of reaction sequence 1.
Step 3: dUTP => dUMP. dUTP + H2O <=> dUMP + Diphosphate (R02100, EC 3.6.1.23). Catalysed by dUTP diphosphatase: Bcep1808_2593, Bcep1808_7670.
Step 4: dUMP => dTMP. dUMP + 5,10-Methylenetetrahydrofolate <=> Dihydrofolate + dTMP (R02101, EC 2.1.1.45). Catalysed by thymidylate synthase: Bcep1808_1005.
Step 5: dTMP => dTDP. ATP + dTMP <=> ADP + dTDP (R02094, EC 2.7.4.9). Catalysed by dTMP kinase: Bcep1808_1817.
Step 6: dTDP <=> dTTP. ATP + dTDP <=> ADP + dTTP (R02093, EC 2.7.4.6). Catalysed by nucleoside-diphosphate kinase: Bcep1808_1742.

Reaction sequence 3:
Step 1: IMP => Xanthosine 5'-phosphate. IMP + NAD+ + H2O <=> Xanthosine 5'-phosphate + NADH + H+ (R01130, EC 1.1.1.205). Catalysed by IMP dehydrogenase: Bcep1808_1897.
Step 2: Xanthosine 5'-phosphate => GMP. ATP + Xanthosine 5'-phosphate + Ammonia <=> AMP + Diphosphate + GMP (R01230, EC 6.3.5.2). Catalysed by GMP synthase (glutamine-hydrolysing): Bcep1808_0081, Bcep1808_1895, Bcep1808_6785. Alternatively: ATP + Xanthosine 5'-phosphate + L-Glutamine + H2O <=> AMP + Diphosphate + GMP + L-Glutamate (R01231, EC 6.3.5.2). Catalysed by GMP synthase (glutamine-hydrolysing): Bcep1808_0081, Bcep1808_1895, Bcep1808_6785.
Step 3: GMP <=> GDP. ATP + GMP <=> ADP + GDP (R00332, EC 2.7.4.8). Catalysed by guanylate kinase: Bcep1808_0916.
Step 4: GDP <=> GTP. ATP + GDP <=> ADP + GTP (R00330, EC 2.7.4.6). Catalysed by nucleoside-diphosphate kinase: Bcep1808_1742.

Reaction sequence 4:
Step 1: UMP <=> UDP. ATP + UMP <=> ADP + UDP (R00158, EC 2.7.4.22). Catalysed by uridylate kinase: Bcep1808_1923.
Step 2: UDP <=> UTP. ATP + UDP <=> ADP + UTP (R00156, EC 2.7.4.6). Catalysed by nucleoside-diphosphate kinase: Bcep1808_1742.
Step 3: UTP => CTP. ATP + UTP + Ammonia <=> ADP + Orthophosphate + CTP (R00571, EC 6.3.4.2). Catalysed by CTP synthase: Bcep1808_2188. Alternatively: ATP + UTP + L-Glutamine + H2O <=> ADP + Orthophosphate + CTP + L-Glutamate (R00573, EC 6.3.4.2). Catalysed by CTP synthase: Bcep1808_2188.
Step 4: CTP <=> CDP. ATP + CDP <=> ADP + CTP (R00570, EC 2.7.4.6). Catalysed by nucleoside-diphosphate kinase: Bcep1808_1742.

Reaction sequence 5 (genes listed for only part of it):
Step 1: AMP => IMP. Reaction R00181. No gene is listed for this step.
Step 2: IMP => Inosine. IMP + H2O <=> Inosine + Orthophosphate (R01126, EC 3.1.3.5). Catalysed by 5'/3'-nucleotidase: Bcep1808_1750.
Step 3: From the substrate of step 1: AMP => Adenosine. AMP + H2O <=> Adenosine + Orthophosphate (R00183, EC 3.1.3.5). Catalysed by 5'/3'-nucleotidase: Bcep1808_1750.
Step 4: Adenosine => Inosine. Adenosine + H2O <=> Inosine + Ammonia (R01560, EC 3.5.4.4). Catalysed by purine-nucleoside/S-methyl-5'-thioadenosine phosphorylase / adenosine deaminase: Bcep1808_1719.
Step 5: Inosine <=> Hypoxanthine. Inosine + Orthophosphate <=> Hypoxanthine + alpha-D-Ribose 1-phosphate (R01863, EC 2.4.2.1). Catalysed by purine-nucleoside/S-methyl-5'-thioadenosine phosphorylase / adenosine deaminase: Bcep1808_1719; purine/pyrimidine-nucleoside phosphorylase: Bcep1808_5077.
Step 6: Hypoxanthine => Xanthine. Hypoxanthine + NAD+ + H2O <=> Xanthine + NADH + H+ (R01768, EC 1.17.1.4). Catalysed by xanthine dehydrogenase YagR molybdenum-binding subunit: Bcep1808_3040; xanthine dehydrogenase YagS FAD-binding subunit: Bcep1808_3041; xanthine dehydrogenase small subunit: Bcep1808_0769; xanthine dehydrogenase large subunit: Bcep1808_0770; xanthine dehydrogenase YagT iron-sulfur-binding subunit: Bcep1808_3042.
Step 7: Xanthine => Urate. Xanthine + NAD+ + H2O <=> Urate + NADH + H+ (R02103, EC 1.17.1.4). Catalysed by xanthine dehydrogenase YagR molybdenum-binding subunit: Bcep1808_3040; xanthine dehydrogenase YagS FAD-binding subunit: Bcep1808_3041; xanthine dehydrogenase small subunit: Bcep1808_0769; xanthine dehydrogenase large subunit: Bcep1808_0770; xanthine dehydrogenase YagT iron-sulfur-binding subunit: Bcep1808_3042.

Reaction sequence 6:
Step 1: IMP => N6-(1,2-Dicarboxyethyl)-AMP. GTP + IMP + L-Aspartate <=> GDP + Orthophosphate + N6-(1,2-Dicarboxyethyl)-AMP (R01135, EC 6.3.4.4). Catalysed by adenylosuccinate synthase: Bcep1808_1728, Bcep1808_5488.
Step 2: N6-(1,2-Dicarboxyethyl)-AMP => AMP. N6-(1,2-Dicarboxyethyl)-AMP <=> Fumarate + AMP (R01083, EC 4.3.2.2). Catalysed by adenylosuccinate lyase: Bcep1808_0632.
Step 3: AMP <=> ADP. ATP + AMP <=> 2 ADP (R00127, EC 2.7.4.3). Catalysed by adenylate kinase: Bcep1808_2641.
Step 4: ADP <=> ATP. ATP + NDP <=> ADP + Nucleoside triphosphate (R00331, EC 2.7.4.6). Catalysed by nucleoside-diphosphate kinase: Bcep1808_1742.

Reaction sequence 7:
Step 1: GMP => Guanosine. GMP + H2O <=> Guanosine + Orthophosphate (R01227, EC 3.1.3.5). Catalysed by 5'/3'-nucleotidase: Bcep1808_1750.
Step 2: Guanosine <=> Guanine. Guanosine + Orthophosphate <=> Guanine + alpha-D-Ribose 1-phosphate (R02147, EC 2.4.2.1). Catalysed by purine-nucleoside/S-methyl-5'-thioadenosine phosphorylase / adenosine deaminase: Bcep1808_1719; purine/pyrimidine-nucleoside phosphorylase: Bcep1808_5077.
Step 3: Guanine => Xanthine. Guanine + H2O <=> Xanthine + Ammonia (R01676, EC 3.5.4.3). Catalysed by guanine deaminase: Bcep1808_0938.
Step 4: Xanthine => Urate. Reaction R02103 (Bcep1808_3040, Bcep1808_3041, Bcep1808_0769, Bcep1808_0770, Bcep1808_3042), as in step 7 of reaction sequence 5.

Further reactions:
  AMP => Adenine. AMP + H2O <=> Adenine + D-Ribose 5-phosphate (R00182, EC 3.2.2.4). Catalysed by AMP nucleosidase: Bcep1808_4245.
  Adenine <=> AMP. AMP + Diphosphate <=> Adenine + 5-Phospho-alpha-D-ribose 1-diphosphate (R00190, EC 2.4.2.7). Catalysed by adenine phosphoribosyltransferase: Bcep1808_2889.
  Adenine => Hypoxanthine. Adenine + H2O <=> Hypoxanthine + Ammonia (R01244, EC 3.5.4.2). Catalysed by adenine deaminase: Bcep1808_0939.
  Hypoxanthine => IMP. IMP + Diphosphate <=> Hypoxanthine + 5-Phospho-alpha-D-ribose 1-diphosphate (R01132, EC 2.4.2.8). Catalysed by hypoxanthine phosphoribosyltransferase: Bcep1808_0565.
  dGTP => Deoxyguanosine. dGTP + H2O <=> Deoxyguanosine + Triphosphate (R01856, EC 3.1.5.1). Catalysed by dGTPase: Bcep1808_0261, Bcep1808_0376.
  dGMP => Deoxyguanosine. dGMP + H2O <=> Deoxyguanosine + Orthophosphate (R01968, EC 3.1.3.5). Catalysed by 5'/3'-nucleotidase: Bcep1808_1750.
  Guanine => GMP. GMP + Diphosphate <=> Guanine + 5-Phospho-alpha-D-ribose 1-diphosphate (R01229, EC 2.4.2.8). Catalysed by hypoxanthine phosphoribosyltransferase: Bcep1808_0565.
  dGMP <=> dGDP. ATP + dGMP <=> ADP + dGDP (R02090, EC 2.7.4.8). Catalysed by guanylate kinase: Bcep1808_0916.
  Cytosine => Uracil. Cytosine + H2O <=> Uracil + Ammonia (R00974, EC 3.5.4.1). Catalysed by cytosine/creatinine deaminase: Bcep1808_4874.
  Uracil => UMP. UMP + Diphosphate <=> Uracil + 5-Phospho-alpha-D-ribose 1-diphosphate (R00966, EC 2.4.2.9). Catalysed by uracil phosphoribosyltransferase: Bcep1808_2378; pyrimidine operon attenuation protein / uracil phosphoribosyltransferase: Bcep1808_0800.
  UMP => Uridine. UMP + H2O <=> Uridine + Orthophosphate (R00963, EC 3.1.3.5). Catalysed by 5'/3'-nucleotidase: Bcep1808_1750.
  Uridine <=> Uracil. Uridine + Orthophosphate <=> Uracil + alpha-D-Ribose 1-phosphate (R01876, EC 2.4.2.2). Catalysed by purine/pyrimidine-nucleoside phosphorylase: Bcep1808_5077.
  CMP => Cytidine. CMP + H2O <=> Cytidine + Orthophosphate (R00511, EC 3.1.3.5). Catalysed by 5'/3'-nucleotidase: Bcep1808_1750.
  CMP <=> CDP. ATP + CMP <=> ADP + CDP (R00512, EC 2.7.4.25). Catalysed by CMP/dCMP kinase: Bcep1808_0967.
  Cytidine <=> Cytosine. Cytidine + Orthophosphate <=> Cytosine + alpha-D-Ribose 1-phosphate (R02296, EC 2.4.2.2). Catalysed by purine/pyrimidine-nucleoside phosphorylase: Bcep1808_5077.
  dUMP => dUDP. ATP + dUMP <=> ADP + dUDP (R02098, EC 2.7.4.9). Catalysed by dTMP kinase: Bcep1808_1817.
  dUMP => Deoxyuridine. dUMP + H2O <=> Deoxyuridine + Orthophosphate (R02102, EC 3.1.3.5). Catalysed by 5'/3'-nucleotidase: Bcep1808_1750.
  dCMP => Deoxycytidine. dCMP + H2O <=> Deoxycytidine + Orthophosphate (R01664, EC 3.1.3.5). Catalysed by 5'/3'-nucleotidase: Bcep1808_1750.
  dCMP <=> dCDP. ATP + dCMP <=> ADP + dCDP (R01665, EC 2.7.4.25). Catalysed by CMP/dCMP kinase: Bcep1808_0967.
  dCTP => dUTP. dCTP + H2O <=> dUTP + Ammonia (R02325, EC 3.5.4.13). Catalysed by dCTP deaminase: Bcep1808_2517.
  dTMP => Thymidine. dTMP + H2O <=> Thymidine + Orthophosphate (R01569, EC 3.1.3.5). Catalysed by 5'/3'-nucleotidase: Bcep1808_1750.
  Thymidine <=> Thymine. Thymidine + Orthophosphate <=> Thymine + 2-Deoxy-D-ribose 1-phosphate (R01570, EC 2.4.2.2). Catalysed by purine/pyrimidine-nucleoside phosphorylase: Bcep1808_5077.
  dTTP => dTMP. dTTP + H2O <=> dTMP + Diphosphate (R11323, EC 3.6.1.-). Catalysed by nucleoside triphosphate pyrophosphatase: Bcep1808_2385.
  Adenosine <=> AMP. ATP + Adenosine <=> ADP + AMP (R00185, EC 2.7.1.20). Catalysed by adenosine kinase: Bcep1808_0575.
  Adenosine <=> Adenine. Adenosine + Orthophosphate <=> Adenine + alpha-D-Ribose 1-phosphate (R01561, EC 2.4.2.1). Catalysed by purine-nucleoside/S-methyl-5'-thioadenosine phosphorylase / adenosine deaminase: Bcep1808_1719; purine/pyrimidine-nucleoside phosphorylase: Bcep1808_5077.
  Xanthine => Xanthosine 5'-phosphate. Xanthosine 5'-phosphate + Diphosphate <=> Xanthine + 5-Phospho-alpha-D-ribose 1-diphosphate (R02142, EC 2.4.2.8). Catalysed by hypoxanthine phosphoribosyltransferase: Bcep1808_0565.
  Xanthosine 5'-phosphate => Xanthosine. Xanthosine 5'-phosphate + H2O <=> Xanthosine + Orthophosphate (R02719, EC 3.1.3.5). Catalysed by 5'/3'-nucleotidase: Bcep1808_1750.
  Xanthosine <=> Xanthine. Xanthosine + Orthophosphate <=> Xanthine + alpha-D-Ribose 1-phosphate (R02297, EC 2.4.2.1). Catalysed by purine/pyrimidine-nucleoside phosphorylase: Bcep1808_5077.
  UTP => UMP. UTP + H2O <=> UMP + Diphosphate (R00662, EC 3.6.1.-). Catalysed by nucleoside triphosphate pyrophosphatase: Bcep1808_2385.
  CTP => CMP. CTP + H2O <=> CMP + Diphosphate (R00515, EC 3.6.1.-). Catalysed by nucleoside triphosphate pyrophosphatase: Bcep1808_2385.
  XTP => Xanthosine 5'-phosphate. XTP + H2O <=> Xanthosine 5'-phosphate + Diphosphate (R02720, EC 3.6.1.66). Catalysed by XTP/dITP diphosphohydrolase: Bcep1808_0913.
  dIDP <=> dITP. ATP + dIDP <=> ADP + dITP (R03530, EC 2.7.4.6). Catalysed by nucleoside-diphosphate kinase: Bcep1808_1742.
  dITP => 2'-Deoxyinosine 5'-phosphate. dITP + H2O <=> 2'-Deoxyinosine 5'-phosphate + Diphosphate (R03531, EC 3.6.1.66). Catalysed by XTP/dITP diphosphohydrolase: Bcep1808_0913.
  2'-Deoxyinosine 5'-phosphate => Deoxyinosine. 2'-Deoxyinosine 5'-phosphate + H2O <=> Deoxyinosine + Orthophosphate (R12958, EC 3.1.3.5). Catalysed by 5'/3'-nucleotidase: Bcep1808_1750.
  IDP <=> ITP. ATP + IDP <=> ADP + ITP (R00722, EC 2.7.4.6). Catalysed by nucleoside-diphosphate kinase: Bcep1808_1742.
  dAMP <=> dADP. ATP + dAMP <=> ADP + dADP (R01547, EC 2.7.4.3). Catalysed by adenylate kinase: Bcep1808_2641.
  dAMP => Deoxyadenosine. dAMP + H2O <=> Deoxyadenosine + Orthophosphate (R02088, EC 3.1.3.5). Catalysed by 5'/3'-nucleotidase: Bcep1808_1750.

The pathway described above: Nucleotide metabolism - Burkholderia vietnamiensis G4
KEGG pathway bvi01232
Class: Pathway map

Modules complete in this genome:
  Adenine ribonucleotide biosynthesis, IMP => ADP,ATP (M00049)
  Guanine ribonucleotide biosynthesis, IMP => GDP,GTP (M00050)
  Pyrimidine ribonucleotide biosynthesis, UMP => UDP/UTP,CDP/CTP (M00052)
  Deoxyribonucleotide biosynthesis, ADP/GDP/CDP/UDP => dATP/dGTP/dCTP/dUTP (M00053)
  Pyrimidine deoxyribonucleotide biosynthesis, UDP => dTTP (M00938)
  Guanine ribonucleotide degradation, GMP => Urate (M00959)
  Adenine ribonucleotide degradation, AMP => Urate (M00958)
